AGORA 1.03 Bacteroides sp. 3_2_5: Vitamin B12 metabolism
Organism: Bacteroides sp. 3_2_5
32 reactions and 16 genes.

1. Cobinamide adenyltransferase, EC 2.5.1.17
   ATP + Cobinamide + proton ⇌ Adenosyl cobinamide + triphosphate(5-)  (cytosol)
   Genes: 457392.3.peg.2606 or 457392.3.peg.3530

2. Adenosyl cobinamide kinase, EC 2.7.1.156
   Adenosyl cobinamide + ATP → Adenosyl cobinamide phosphate + ADP + proton  (cytosol)
   Genes: 457392.3.peg.2591

3. Adenosyl cobinamide phosphate guanyltransferase, EC 2.7.7.62
   Adenosyl cobinamide phosphate + GTP + proton → Adenosine-GDP-cobinamide + Diphosphate  (cytosol)
   Genes: 457392.3.peg.2591

4. Adenosylcobalamin 5-phosphate synthase, EC 2.7.8.26
   Adenosine-GDP-cobinamide + N1-(alpha-D-ribosyl)-5,6-dimethylbenzimidazole → Adenosylcobalamin + GMP + proton  (cytosol)
   Genes: 457392.3.peg.2593

5. cob(I)alamin adenosyltransferase, EC 2.5.1.17
   ATP + Cob(I)alamin + proton ⇌ Adenosylcobalamin + triphosphate(5-)  (cytosol)
   Genes: 457392.3.peg.2606 or 457392.3.peg.3530

6. Adenosyl cobinamide kinase (GTP)
   Adenosyl cobinamide + GTP → Adenosyl cobinamide phosphate + GDP + proton  (cytosol)
   Genes: 457392.3.peg.2591

7. Oxygen Independent coproporphyrinogen-III oxidase, EC 1.3.98.3, 1.3.99.22
   2 S-Adenosyl-L-methionine + Coproporphyrinogen III → 2 carbon dioxide + 2 5-Deoxyadenosine + 2 L-methionine + Protoporphyrinogen IX  (cytosol)
   Genes: 457392.3.peg.3777

8. precorrin-3B C17-methyltransferase, EC 2.1.1.131
   S-Adenosyl-L-methionine + Precorrin 3B → S-Adenosyl-L-homocysteine + 3 proton + Precorrin 4  (cytosol)
   Genes: 457392.3.peg.2621

9. precorrin-4 C11-methyltransferase, EC 2.1.1.133
   S-Adenosyl-L-methionine + Precorrin 4 → S-Adenosyl-L-homocysteine + proton + Precorrin 5  (cytosol)
   Genes: 457392.3.peg.2623

10. precorrin-6A reductase, EC 1.3.1.54
   proton + Nicotinamide adenine dinucleotide phosphate - reduced + Precorrin 6A → Nicotinamide adenine dinucleotide phosphate + Precorrin 6B  (cytosol)
   Genes: 457392.3.peg.2624

11. precorrin-6Y C5,15-methyltransferase (decarboxylating), EC 2.1.1.132
   2 S-Adenosyl-L-methionine + Precorrin 6B → 2 S-Adenosyl-L-homocysteine + carbon dioxide + 2 proton + Precorrin 8  (cytosol)
   Genes: 457392.3.peg.2622 or 457392.3.peg.2622

12. precorrin-8X methylmutase, EC 5.4.99.61
   proton + Precorrin 8 → Hydrogenobyrinate  (cytosol)
   Genes: 457392.3.peg.2621

13. Hydrogenobyrinate  <=> Hydrogenobyrinate a,c diamide
   2 ATP + 2 L-glutamine + Water + Hydrogenobyrinate → 2 ADP + 2 L-glutamate(1-) + proton + Hydrogenobyrinate a,c diamide + Diphosphate  (cytosol)
   Genes: 457392.3.peg.2607

14. alpha-ribazole 5-phosphate phosphatase, EC 3.1.3.73
   N1-(5-Phospho-alpha-D-ribosyl)-5,6-dimethylbenzimidazole + Water → hydrogenphosphate + N1-(alpha-D-ribosyl)-5,6-dimethylbenzimidazole  (cytosol)
   Genes: 457392.3.peg.2594

15. threonine-phosphate decarboxylase
   proton + L-Threonine O-3-phosphate → D-1-Aminopropan-2-ol O-phosphate + carbon dioxide  (cytosol)
   Genes: 457392.3.peg.2596

16. adenosylcobinamide-phosphate synthase, EC 6.3.1.10
   adenosyl-cobyric acid + D-1-Aminopropan-2-ol O-phosphate + ATP → Adenosyl cobinamide phosphate + ADP + proton + hydrogenphosphate  (cytosol)
   Genes: 457392.3.peg.2595

17. uroporphyrinogen methyltransferase, EC 2.1.1.107
   2 S-Adenosyl-L-methionine + Uroporphyrinogen III → 2 S-Adenosyl-L-homocysteine + dihydrosirohydrochlorin + proton  (cytosol)

18. precorrin-2 C20-methyltransferase, EC 2.1.1.130
   S-Adenosyl-L-methionine + dihydrosirohydrochlorin → S-Adenosyl-L-homocysteine + proton + Precorrin 3 A  (cytosol)
   Genes: 457392.3.peg.2392

19. sirohydrochlorin dehydrogenase (NAD), EC 1.3.1.76
   dihydrosirohydrochlorin + Nicotinamide adenine dinucleotide → proton + Nicotinamide adenine dinucleotide - reduced + sirohydrochlorin  (cytosol)

20. sirohydrochlorin cobaltochelatase, irreversible
   Co2+ + sirohydrochlorin → cobalt-precorrin 2 + proton  (cytosol)
   Genes: 457392.3.peg.2614

21. precorrin-2 C20-methyltransferase, EC 2.1.1.151
   S-Adenosyl-L-methionine + cobalt-precorrin 2 → S-Adenosyl-L-homocysteine + cobalt-precorrin 3 + proton  (cytosol)
   Genes: 457392.3.peg.2392

22. precorrin-3B C17-methyltransferase, EC 2.1.1.131
   S-Adenosyl-L-methionine + cobalt-precorrin 3 → S-Adenosyl-L-homocysteine + cobalt-precorrin 4  (cytosol)
   Genes: 457392.3.peg.2621

23. precorrin-4 C11-methyltransferase, EC 2.1.1.133
   S-Adenosyl-L-methionine + cobalt-precorrin 4 → S-Adenosyl-L-homocysteine + cobalt-precorrin 5 + proton  (cytosol)
   Genes: 457392.3.peg.2623

24. precorrin-5 C1-methyltransferase, EC 2.1.1.-
   S-Adenosyl-L-methionine + cobalt-precorrin 5 + Water → acetaldehyde + S-Adenosyl-L-homocysteine + cobalt-precorrin 6 + proton  (cytosol)
   Genes: 457392.3.peg.2624

25. precorrin-6A reductase, EC 1.3.1.54
   cobalt-precorrin 6 + proton + Nicotinamide adenine dinucleotide phosphate - reduced → cobalt-dihydro-precorrin 6 + Nicotinamide adenine dinucleotide phosphate  (cytosol)
   Genes: 457392.3.peg.2624

26. precorrin-6Y C5,15-methyltransferase (decarboxylating), EC 2.1.1.132
   2 S-Adenosyl-L-methionine + cobalt-dihydro-precorrin 6 → 2 S-Adenosyl-L-homocysteine + carbon dioxide + cobalt-precorrin 8 + proton  (cytosol)
   Genes: 457392.3.peg.2622

27. precorrin-8X methylmutase, EC 5.4.99.60
   cobalt-precorrin 8 ⇌ Cobyrinate  (cytosol)
   Genes: 457392.3.peg.2621

28. Cob(II)yrinate a,c-diamide synthase (glutamine-hydrolysing)
   2 ATP + Cobyrinate + 2 L-glutamine + Water → 2 ADP + Cob(II)yrinate a,c diamide + 2 L-glutamate(1-) + proton + Diphosphate  (cytosol)
   Genes: 457392.3.peg.2607

29. cob(II)yrinic acid a,c-diamide reductase
   2 Cob(II)yrinate a,c diamide + Nicotinamide adenine dinucleotide - reduced → 2 Cob(I)yrinate a,c diamide + proton + Nicotinamide adenine dinucleotide  (cytosol)
   Genes: 457392.3.peg.2607

30. cob(I)yrinic acid a,c-diamide adenosyltransferase, EC 2.5.1.17
   ATP + Cob(I)yrinate a,c diamide + proton → Adenosyl cobyrinate diamide + triphosphate(5-)  (cytosol)
   Genes: 457392.3.peg.2606 or 457392.3.peg.3530

31. adenosylcobyric acid synthase (glutamine-hydrolysing), EC 6.3.5.10
   Adenosyl cobyrinate diamide + 4 ATP + 4 L-glutamine + 4 Water → adenosyl-cobyric acid + 4 ADP + 4 L-glutamate(1-) + 4 proton + 4 hydrogenphosphate  (cytosol)
   Genes: 457392.3.peg.2597

32. adenosylcobinamide-phosphate synthase, EC 6.3.1.10
   adenosyl-cobyric acid + 1-Aminopropan-2-ol + ATP → Adenosyl cobinamide + ADP + proton + hydrogenphosphate  (cytosol)
   Genes: 457392.3.peg.2595

Genes: 457392.3.peg.2591, 457392.3.peg.2595, 457392.3.peg.2597, 457392.3.peg.2593, 457392.3.peg.2606, 457392.3.peg.3530, 457392.3.peg.2392, 457392.3.peg.2621, 457392.3.peg.2623, 457392.3.peg.2624, 457392.3.peg.2622, 457392.3.peg.3777, 457392.3.peg.2607, 457392.3.peg.2594, 457392.3.peg.2614, 457392.3.peg.2596